Pentose Phosphate Pathway in Pseudomonas putida KT2440
Subsystem of Pseudomonas putida KT2440 (matthiaskoenig/cy3sbml), a genome-scale metabolic model of Pseudomonas putida KT2440. It holds 7 reactions and 6 genes.

reaction | equation | compartment | EC | gene rule | PMID
Glucose 6 phosphate isomerase | D-Glucose 6-phosphate <=> Beta D glucose 6 phosphate | cytosol | 5.1.3.15, 5.3.1.9 | pgi [PP_1808] | -
Phosphogluconate dehydrogenase | 6-Phospho-D-gluconate + NADP+ => CO2 + NADPH + D-Ribulose 5-phosphate | cytosol | 1.1.1.351, 1.1.1.44 | gnd [PP_4043] | -
Ribulose 5-phosphate 3-epimerase | D-Ribulose 5-phosphate <=> D-Xylulose 5-phosphate | cytosol | 5.1.3.1 | rpe [PP_0415] | -
Transketolase | Alpha-D-Ribose 5-phosphate + D-Xylulose 5-phosphate <=> Glyceraldehyde 3-phosphate + Sedoheptulose 7-phosphate | cytosol | 2.2.1.1 | tktA [PP_4965] | -
Transaldolase | Glyceraldehyde 3-phosphate + Sedoheptulose 7-phosphate <=> D-Erythrose 4-phosphate + D-Fructose 6-phosphate | cytosol | 2.2.1.2 | tal [PP_2168] | -
Transketolase | D-Erythrose 4-phosphate + D-Xylulose 5-phosphate <=> D-Fructose 6-phosphate + Glyceraldehyde 3-phosphate | cytosol | 2.2.1.1 | tktA [PP_4965] | -
Ribose-5-phosphate isomerase | Alpha-D-Ribose 5-phosphate <=> D-Ribulose 5-phosphate | cytosol | 5.3.1.6 | rpiA [PP_5150] | -